Cardiolipin Biosynthesis CL(i-12:0/i-13:0/a-21:0/a-17:0) (SMP0051461, PW052369)

Organism: Homo sapiens
Category: Disease

Reactions and transport
1. NADH + Dihydroxyacetone phosphate + Hydrogen Ion => NAD + Glycerol 3-phosphate; enzyme: Glycerol-3-phosphate dehydrogenase [NAD(+)], cytoplasmic (GPD1)
2. Isododecanoyl-CoA + Glycerol 3-phosphate => Coenzyme A + LPA(i-12:0/0:0); enzyme: Glycerol-3-phosphate acyltransferase 1, mitochondrial (GPAM)
3. LPA(i-12:0/0:0) + Isotridecanoyl-CoA => PA(i-12:0/i-13:0) + Coenzyme A; enzyme: 1-acyl-sn-glycerol-3-phosphate acyltransferase epsilon (AGPAT5)
4. PA(i-12:0/i-13:0) + Cytidine triphosphate => Pyrophosphate + CDP-DG(i-12:0/i-13:0); enzyme: Phosphatidate cytidylyltransferase 2 (CDS2); EC 2.7.7.41
5. CDP-DG(i-12:0/i-13:0) + Glycerol 3-phosphate => Cytidine monophosphate + PGP(i-12:0/i-13:0); enzyme: CDP-diacylglycerol--glycerol-3-phosphate 3-phosphatidyltransferase, mitochondrial (PGS1); EC 2.7.8.5
6. Water + PGP(i-12:0/i-13:0) => PG(i-12:0/i-13:0) + Phosphate; enzyme: Phosphatidylglycerophosphatase and protein-tyrosine phosphatase 1 (PTPMT1)
7. CDP-DG(a-21:0/a-17:0) + PG(i-12:0/i-13:0) => Cytidine monophosphate + CL(i-12:0/i-13:0/a-21:0/a-17:0); enzyme: Cardiolipin synthase (CRLS1)

Linked pathways
Glycolysis via Dihydroxyacetone phosphate

Proteins
Phosphatidate cytidylyltransferase 2 (CDS2, O95674); Cardiolipin synthase (CRLS1, Q9UJA2); CDP-diacylglycerol--glycerol-3-phosphate 3-phosphatidyltransferase, mitochondrial (PGS1, Q32NB8); Glycerol-3-phosphate acyltransferase 1, mitochondrial (GPAM, Q9HCL2); Glycerol-3-phosphate dehydrogenase [NAD(+)], cytoplasmic (GPD1, P21695); Phosphatidylglycerophosphatase and protein-tyrosine phosphatase 1 (PTPMT1, Q8WUK0); 1-acyl-sn-glycerol-3-phosphate acyltransferase epsilon (AGPAT5, Q9NUQ2)

Metabolites
CDP-DG(a-21:0/a-17:0); CDP-DG(i-12:0/i-13:0); CL(i-12:0/i-13:0/a-21:0/a-17:0); Coenzyme A; Cytidine monophosphate; Cytidine triphosphate; Dihydroxyacetone phosphate; Glycerol 3-phosphate; Hydrogen Ion; Isododecanoyl-CoA; Isotridecanoyl-CoA; LPA(i-12:0/0:0); NAD; NADH; PA(i-12:0/i-13:0); PG(i-12:0/i-13:0); PGP(i-12:0/i-13:0); Phosphate; Pyrophosphate; Water

Summary
Cardiolipin (CL) is an important component of the inner mitochondrial membrane where it constitutes about 20% of the total lipid composition. It is essential for the optimal function of numerous enzymes that are involved in mitochondrial energy metabolism. (Wikipedia) Cardiolipin biosynthesis occurs mainly in the mitochondria, but there also exists an alternative synthesis route for CDP-diacylglycerol that takes place in the endoplasmic reticulum. This second route may supplement this pathway. All membrane-localized enzymes are coloured dark green in the image. First, dihydroxyacetone phosphate (or glycerone phosphate) from glycolysis is used by the cytosolic enzyme glycerol-3-phosphate dehydrogenase [NAD(+)] to synthesize sn-glycerol 3-phosphate. Second, the mitochondrial outer membrane enzyme glycerol-3-phosphate acyltransferase esterifies an acyl-group to the sn-1 position of sn-glycerol 3-phosphate to form 1-acyl-sn-glycerol 3-phosphate (lysophosphatidic acid or LPA). Third, the enzyme 1-acyl-sn-glycerol-3-phosphate acyltransferase converts LPA into phosphatidic acid (PA or 1,2-diacyl-sn-glycerol 3-phosphate) by esterifying an acyl-group to the sn-2 position of the glycerol backbone. PA is then transferred to the inner mitochondrial membrane to continue cardiolipin synthesis. Fourth, magnesium-dependent phosphatidate cytidylyltransferase catalyzes the conversion of PA into CDP-diacylglycerol. Fifth, CDP-diacylglycerol--glycerol-3-phosphate 3-phosphatidyltransferase synthesizes phosphatidylglycerophosphate (PGP). Sixth, phosphatidylglycerophosphatase and protein-tyrosine phosphatase dephosphorylates PGP to form phosphatidylglycerol (PG). Last, cardiolipin synthase catalyzes the synthesis of cardiolipin by transferring a phosphatidyl group from a second CDP-diacylglycerol to PG. It requires a divalent metal cation cofactor. Newly synthesized cardiolipins undergo remodeling, a process carried out by the enzyme tafazzin. A mutated tafazzin gene disrupts this post-synthetic remodeling and causes Barth syndrome (BTHS), an X-linked human disease (PMID: 16973164). BTHS patients seem to lack acyl specificity and consequently, many potential cardiolipin species can exist (PMID: 16226238).

References
PMID 16678169, PMID 21173190, PMID 22409430, PMID 18238778, PMID 16460752, PMID 24549054, PMID 7772607, PMID 14702039, PMID 17974005